# Tetracycline biosynthesis - Streptomyces sp. VB1
KEGG pathway stvb00253
Organism: Streptomyces sp. VB1 (Prokaryotes > Bacteria > Actinomycetota > Streptomyces)
Genes are placed on KEGG's reference pathway by orthology. The organism may not use every step.
Only part of this genome's gene assignments is listed here.
Class: Metabolism > Metabolism of terpenoids and polyketides

Reactions
- Nonaketamide monocyclic intermediate <=> Nonaketamide tricyclic intermediate (R09188). Catalysed by cyclase: OH133_10810.
